One subsystem of blankName (QuantitativeBiology/ai-hackathon-humangem), a genome-scale metabolic model of Homo sapiens: 1658 reactions (part 2 of 2).

Boundary reactions, extracellular, leaves the system: Arginyl-Alanine-Phenylalanine; Arginyl-Alanyl-Threonine; Arginyl-Arginine; Arginyl-Arginyl-Lysine; Arginyl-Arginyl-Metheonine; Arginyl-Cystinyl-Glycine; Arginyl-Cystinyl-Serine; Arginyl-Glutamyl-Glutamate; Arginyl-Glutamyl-Proline; Arginyl-Glycyl-Glycine; Arginyl-Histidyl-Threonine; Arginyl-Leucyl-Phenylalanine; Arginyl-Lysyl-Aspartate; Arginyl-Phenylalanine-Arginine; Arginyl-Prolyl-Methionine; Arginyl-Prolyl-Threonine; Arginyl-Seryl-Serine; Arginyl-Tyrosyl-Valine; Arginyl-Valyl-Cysteine; Arginyl-Valyl-Tryptophan; Asparaginyl-Asparaginyl-Arginine; Asparaginyl-Cysteinyl-Cysteine; Asparaginyl-Methionyl-Proline; Asparaginyl-Phenylalanyl-Aspartate; Asparaginyl-Phenylalanyl-Cysteine; Asparaginyl-Tyrosyl-Glycine; Asparaginyl-Tyrosyl-Phenylalanine; Asparaginyl-Tyrosyl-Threonine; Asparaginyl-Alanyl-Arginine; Aspartyl-Asparaginyl-Glutamate; Aspartyl-Glutamate; Aspartyl-Glutamyl-Proline; Aspartyl-Glutamyl-Tryptophan; Aspartyl-Histidyl-Cysteine; Aspartyl-Histidyl-Proline; Aspartyl-Lysyl-Glutamate; Aspartyl-Lysyl-Histidine; Aspartyl-Methionyl-Aspartate; Aspartyl-Prolyl-Lysine; Aspartyl-Valyl-Asparagine; Cystyl-Asparaginyl-Methionine; Cystyl-Aspartyl-Phenylalanine; Cystyl-Cysteine; Cystyl-Glutaminyl-Methionine; Cystyl-Glutamyl-Histidine; Cystyl-Glutamyl-Tryptophan; Cystyl-Leucyl-Threonine; Cystyl-Seryl-Methionine; Cystyl-Tyrosyl-Asparagine; Glutaminyl-Asparaginyl-Glutamine; Glutaminyl-Histidyl-Histidine; Glutaminyl-Histidyl-Lysine; Glutaminyl-Lysyl-Lysine; Glutaminyl-Lysyl-Tryptophan; Glutaminyl-Prolyl-Glutamate; Glutaminyl-Tryptophanyl-Glutamate; Glutaminyl-Tyrosyl-Leucine; Glutaminyl-Arginyl-Leucine; Glutaminyl-Asparaginyl-Leucine; Glutamyl-Glutamate; Glutamyl-Isoleucyl-Lysine; Glutamyl-Leucine; Glutamyl-Methionine; Glutamyl-Methioninyl-Histidine; Glutamyl-Threonine; Glutamyl-Threonyl-Lysine; Glutamyl-Tryptophanyl-Alanine; Glycyl-Histidyl-Asparagine; Glycyl-Histidyl-Lysine; Glycyl-Lysyl-Cysteine; Glycyl-Lysyl-Phenylalanine; Glycyl-Tyrosyl-Lysine; Glycyl-Valyl-Histidine; Histidyl-Arginyl-Cysteine; Histidyl-Arginyl-Serine; Histidyl-Aspartate; Histidyl-Cystyl-Cysteine; Histidyl-Glutaminyl-Alanine; Histidyl-Glutamate; Histidyl-Glutamyl-Glutamine; Histidyl-Lysyl-Lysine; Histidyl-Histidyl-Lysine; Histidyl-Lysyl-Alanine; Histidyl-Lysyl-Glutamate; Histidyl-Lysyl-Isoleucine; Histidyl-Lysyl-Threonine; Histidyl-Lysyl-Valine; Histidyl-Methionine; Histidyl-Methionyl-Glutamine; Histidyl-Phenylalanyl-Arginine; Histidyl-Prolyl-Lysine; Histidyl-Tryptophanyl-Histidine; Isoleucyl-Arginyl-Isoleucine; Isoleucyl-Asparaginyl-Histidine; Isolecyl-Aspartate; Isolecyl-Glutaminyl-Glutamate; Isolecyl-Glycyl-Arginine; Isolecyl-Prolyl-Lysine; Isolecyl-Seryl-Arginine; Isolecyl-Tryptophanyl-Tyrosine; Leucyl-Alanyl-Arginine; Leucyl-Asparaginyl-Aspartate; Leucyl-Aspartyl-Lysine; Leucyl-Leucyl-Tryptophan; Leucyl-Proline; Leucyl-Prolyl-Arginine; Leucyl-Seryl-Tryptophan; Leucyl-Tryptophan; Leucyl-Tryptophanyl-Arginine; Leucyl-Tyrosyl-Tyrosine; Leucyl-Valine; Lysyl-Arginyl-Leucine; Lysyl-Cysteinyl-Histidine; Lysyl-Glutaminyl-Phenylalanine; Lysyl-Glutamyl-Glutamate; Lysyl-Lysyl-Lysine; Lysyl-Phenylalanyl-Isoleucine; Lysyl-Tryptophanyl-Arginine; Lysyl-Tyrosyl-Isoleucine; Lysyl-Valyl-Phenylalanine; Lysyl-Valyl-Tryptophan; Methionyl-Arginyl-Leucine; Methionyl-Asparaginyl-Tyrosine; Methionyl-Glutaminyl-Tyrosine; Methionyl-Glycyl-Arginine; Methionyl-Histidyl-Lysine; Methionyl-Methionyl-Isoleucine; Methionyl-Phenylalanyl-Arginine; Methionyl-Tryptophanyl-Phenylalanine; Phenylalanyl-Asparaginyl-Methionine; Phenylalanyl-Aspartate; Phenylalanyl-Glutaminyl-Phenylalanine; Phenylalanyl-Leucine; Phenylalanyl-Leucyl-Aspartate; Phenylalanyl-Leucyl-Histidine; Phenylalanyl-Lysyl-Alanine; Phenylalanyl-Lysyl-Proline; Phenylalanyl-Phenylalanine; Phenylalanyl-Phenylalaninyl-Asparagine; Phenylalanyl-Phenylalaninyl-Threonine; Phenylalanyl-Prolyl-Arginine; Phenylalanyl-Seryl-Tryptophan; Phenylalanyl-Threonyl-Lysine; Phenylalanyl-Tryptophanyl-Leucine; Phenylalanyl-Tyrosine; Phenylalanyl-Tyrosinyl-Glutamine; Phenylalanyl-Tyrosinyl-Lysine; Prolyl-Arginyl-Aspartate; Prolyl-Arginyl-Cysteine; Prolyl-Asparaginyl-Cysteine.
Boundary reactions, extracellular, leaves the system: Prolyl-Cysteine; Prolyl-Glutaminyl-Proline; Prolyl-Glutamatsyl-Lysine; Prolyl-Histidine; Prolyl-Histidyl-Tyrosine; Prolyl-Leucyl-Arginine; Prolyl-Lysyl-Proline; Prolyl-Phenylalanine; Prolyl-Prolyl-Arginine; Prolyl-Prolyl-Proline; Prolyl-Tryptophanyl-Lysine; Prolyl-Tryptophanyl-Threonine; Prolyl-Valyl-Glutamine; Seryl-Arginyl-Alanine; Seryl-Arginyl-Tryptophan; Seryl-Cysteinyl-Arginine; Seryl-Glycyl-Glutamate; Seryl-Lysyl-Histidine; Seryl-Phenylalanyl-Lysine; Seryl-Tryptophanyl-Histidine; Threonyl-Arginyl-Tyrosine; Threonyl-Asparaginyl-Tyrosine; Threonyl-Glutaminyl-Glutamate; Threonyl-Glutaminyl-Tyrosine; Threonyl-Histidinyl-Histidine; Threonyl-Isoleucyl-Arginine; Threonyl-Methionyl-Arginine; Threonyl-Phenylalanyl-Arginine; Threonyl-Seryl-Arginine; Threonyl-Threonyl-Arginine; Threonyl-Tyrosyl-Methionine; Tryptophanyl-Alanyl-Proline; Tryptophanyl-Arginyl-Alanine; Tryptophanyl-Aspartyl-Aspartate; Tryptophanyl-Glutaminyl-Glutamine; Tryptophanyl-Glutamyl-Glycine; Tryptophanyl-Glutamyl-Leucine; Tryptophanyl-Glutamyl-Proline; Tryptophanyl-Glutamyl-Tyrosine; Tryptophanyl-Glycyl-Leucine; Tryptophanyl-Glycyl-Phenylalanine; Tryptophanyl-Glycyl-Valine; Tryptophanyl-Histidyl-Methionine; Tryptophanyl-Isoleucyl-Lysine; Tryptophanyl-Isoleucyl-Tryptophan; Tryptophanyl-Leucyl-Valine; Tryptophanyl-Lysine; Tryptophanyl-Methionyl-Arginine; Tryptophanyl-Methionyl-Valine; Tryptophanyl-Phenylalanine; Tryptophanyl-Prolyl-Glycine; Tryptophanyl-Prolyl-Leucine; Tryptophanyl-Prolyl-Valine; Tryptophanyl-Seryl-Tyrosine; Tryptophanyl-Threonyl-Glutamate; Tryptophanyl-Threonyl-Isoleucine; Tryptophanyl-Threonyl-Tyrosine; Tryptophanyl-Tyrosyl-Glutamine; Tryptophanyl-Tyrosyl-Tyrosine; Tryptophanyl-Valyl-Aspartate; Tyrosyl-Alanine; Tyrosyl-Alaninyl-Phenylalanine; Tyrosyl-Arginyl-Glutamate; Tyrosyl-Arginyl-Serine; Tyrosyl-Aspartyl-Arginine; Tyrosyl-Cysteinyl-Glycine; Tyrosyl-Cysteinyl-Threonine; Tyrosyl-Glutamate; Tyrosyl-Leucyl-Arginine; Tyrosyl-Phenylalanyl-Tyrosine; Tyrosyl-Threonine; Tyrosyl-Tryptophanyl-Phenylalanine; Tyrosyl-Tyrosine; Tyrosyl-Valyl-Methionine; Valyl-Arginyl-Glycine; Valyl-Histidyl-Asparagine; Valyl-Leucyl-Phenylalanine; Valyl-Lysyl-Tyrosine; Valyl-Phenylalanyl-Arginine; Valyl-Prolyl-Tryptophan; Valyl-Seryl-Arginine; Valyl-Tryptophanyl-Phenylalanine; Valyl-Tryptophanyl-Valine; Valyl-Valine; Tryptophanyl-Glycyl-Aspartate; SM pool; L-Homocystine; core 4; F1alpha; D-Galactosamine; glcnac-alpha-1,4-core 1; Menaquinone-10; Menaquinone-11; Menaquinone-7; Menaquinone-9; de-Fuc form of PA6 (wo peptide linkage); lipoamide; N-acetylgalactosamine; N-acetylneuraminate; creatine-phosphate; cis-aconitate; azelaic acid; phosphatidate-LD-TAG pool; O-methylhippurate; glycogenin G4G4; 3alpha,7alpha-dihydroxy-5beta-cholestanate; 3alpha,7alpha,12alpha-trihydroxy-5beta-cholestanate; 5beta-cholestane-3alpha,7alpha,26-triol; 7alpha-hydroxycholest-4-en-3-one; 7alpha,12alpha-dihydroxycholest-4-en-3-one; 7-Ketolithocholate; 2-oxobutyrate; Glutarate; D-gluconic acid; fumarate; Glycylleucine; Glycyl-Phenylalanine; Glycylproline; malate; PPi; indoleacetate; NH4+; galactitol; D-glucarate; glucuronate; maltohexaose; spermidine; xanthine; 4-hydroxybenzoate; 3,4-dihydroxyphenylacetate; Menaquinone-8; Indole; Methanethiol; phenylpyruvate; tyramine; 2-hydroxyphenylacetate; lanosterol; vanillylmandelate; glyoxalate; 2-methylbutyrylglycine; 3-methylcrotonoylglycine; isovalerylglycine; N-Acetyl-Tyrosine; Succinylacetone; Vanil-Lactate; N-Acetylvanilalanine; 2-Hydroxy-3-Methyl-Valerate; 2-Hydroxy-Isovalerate; 2-Methyl-3-Hydroxy-Butyrate; 2-Methyl-3-Hydroxy-Valerate.
Boundary reactions, extracellular, leaves the system: 3-Hydroxy-3-Methyl-Glutarate; 3-Methyl-Glutaconate; 3-Methyl-Glutarate; Propionyl-Glycine; Mevalonate-Lactone; Tiglyl Glycine; 3-Hydroxy-Glutarate; Glutaconate; 3-Hydroxyisovaleric Acid; 3-Hydroxy-Adipate; 3-Hydroxy-Sebacic Acid; 3-Hydoxy-Suberic Acid; 5-Hydroxyhexanoic Acid; 7-Hydroxy-Octanoate; Ethylmalonic Acid; Hexanoyl-Glycine; Methyl-Succinate; Suberyl-Glycine; 4-Hydroxy-Butyrate; 2-Hydroxy-Isocaproate; 2-Hydroxy-Glutarate; 7Z,10Z-Hexadecadienoic Acid; (Z,Z,Z)-7,10,13-Hexadecatrienoic Acid; Trans-Delta-2-Heptadecanoic Acid; Trans,Cis,Cis-2,11,14-Eicosatrienoic Acid; 5,8,11,14,17-Eicosapentenoic Acid; isobutyrylglycine; N-acetyl-L-cysteine; 4-coumarate; succinate semialdehyde; 15(R)-HEPE; ecgonine-methyl ester; 12-hydroxy-arachidonate; 18-hydroxy-arachidonate; squalene; 5-guanidino-2-oxopentanoate; 4-androstene-3,17-dione; dehydroepiandrosterone; 16alpha-hydroxydehydroepiandrosterone; 5alpha-androstane-3,17-dione; 5alpha-androstane-3alpha,17beta-diol; estrone; 2-hydroxyestrone; 2-hydroxyestradiol-17beta; 2-methoxyestrone; 2-methoxyestradiol-17beta; 21-hydroxyallopregnanolone; 11-deoxycortisol; 11-deoxycorticosterone; pregnenolone; allopregnanolone; 17alpha-hydroxyprogesterone; 17alpha-hydroxypregnenolone; 5alpha-pregnane-3,20-dione; cholesterol-ester-palm; pregnenolone sulfate; 17alpha-hydroxypregnenolone sulfate; 24-hydroxycholesterol; 26-hydroxycholesterol; 25-hydroxycholesterol; desmosterol; cholesterol-sulfate; 3-iodo-L-tyrosine; 3,5-diiodo-L-tyrosine; 13-cis-retinoate; 9-cis-retinoate; 2,5-dihydroxybenzoate; 3,4-dihydroxymandelate; formyl-N-acetyl-5-methoxykynurenamine; peroxynitrite; (18R)-HEPE; 5(S)-HEPE; 5,15-DiHETE; 15-deoxy-prostaglandin J2; 11-dehydro-thromboxane B2; 4-hydroxy-2-nonenal; homocysteine-thiolactone; gamma-glutamyl-cysteine; N8-acetylspermidine; 5-methoxytryptophol; melatonin; 6-hydroxymelatonin; tryptamine; picolinic acid; N-methylsalsolinol; salsolinol; uroporphyrin I; N-methylhistamine; porphobilinogen; 1,3-diaminopropane; methylamine; propane-1,2-diol; S-adenosylmethioninamine; L-xylulose; D-xylulose; malonic-dialdehyde; sphingosine; hexadecenoylcarnitine(9); imidazole-4-acetate; 5-hydroxytryptophol; 5,10-methylene-THF; protoporphyrin; aminoacetone; quinonoid dihydrobiopterin; sphinganine; selenomethionine; N1-acetylspermidine; calcitriol; (2S)-pristanic acid; 12,13-hydroxyoctadec-9(z)-enoate; 9,10-hydroxyoctadec-12(Z)-enoate; fructose-1,6-bisphosphate; cocaine; 5-amino-2-oxopentanoic acid; Very Low Density Lipoprotein; Intermediate Density Lipoprotein; Low Density Lipoprotein; High Density Lipoprotein; apoB100; apoC1; apoC2; apoC3; apoE; Dopamine 4-O-Sulphate; Dopamine-4-O-Glucuronide; Dopamine-3-O-Glucuronide; 4-S-Glutathionyl-5,6-Dihydroxyindoline; 5-S-Cysteinyldopamine; 5-S-glutathionyl-dopamine; 6,7-dihydroxy-1,2,3,4-tetrahydroisoquinoline; 1,2-dehydrosalsolinol; GD3; glucosylceramide pool; GM3; CMP-N-acetylneuraminate; GD2; GD1a; 3,4-Dihydroxyphenylethanol; PI pool; 12(S)-HHT; 5-S-glutathionyl-L-dopa; 5-S-Cysteinylglycine Dopa; 5-S-cysteinyldopa; Galactosyl Glucosyl Ceramide; GA1; GM1alpha; GM2alpha; Ganglioside Gm1; GM1b; GD1b.
Boundary reactions, extracellular, leaves the system: GT1b; NADH; 12-Dehydrocholic acid; 12-Oxodeoxycholic acid; 12oxo-3alpha,7alpha-Dihydroxy-5beta-cholan-24-oic acid; 3-Dehydrochenodeoxychollyc acid; 7oxo-3alpha-hydroxy-5beta-cholan-24-oic acid; 3-Dehydrocholic acid; 3oxo-7alpha,12alpha-Dihydroxy-5beta-cholan-24-oic acid; 3-dehydro-Deoxycholate; 3-dehydro-Lithocholate; 7-Dehydrochenodeoxycholic acid; 7oxo-3alpha-hydroxy-5beta-cholan-24-oic acid; 7-Dehydrocholic acid; 7-Oxodeoxycholic acid; 7oxo-3alpha,12alpha-Dihydroxy-5beta-cholan-24-oic acid; Cholic acid-24glucuronide, CA-24G; Cholic acid 3-sulfate; Chenodeoxycholic acid-24glucuronide, CDCA-24G; Chenodeoxycholic acid-3glucuronide, CDCA-3G; Coprostanol; Deoxycholic acid-24glucuronide, CDA-24G; Deoxycholic acid-3glucuronide, CDA-3G; Deoxycholic acid 3-sulfate; Glycocholic acid 3-sulfate; Glycochenodeoxycholic acid 3-sulfate; Glycodeoxycholic acid 3-sulfate; Glycoursodeoxycholic acid 3-sulfate; Hyocholic acid-24glucuronide, HCA-24G; Hyocholic acid-6glucuronide, HCA-6G; Hyodeoxycholic acid-24glucuronide, HDCA-24G; Hyodeoxycholic acid-6glucuronide, HDCA-6G; Hyocholic acid; gamma-Muricholate; Isochenodeoxycholic acid; 3beta,7alpha-Dihydroxy-5beta-cholanic acid; Isochenodeoxycholic acid; 3beta,7alpha,12alpha-Trihydroxy-5beta-cholanic acid; Lithocholic acid-24glucuronide, CDCA-24G; Lithocholic acid-3glucuronide, CDCA-3G; Lithocholic acid 3-sulfate; Taurocholic acid 3-sulfate; Taurochenodeoxycholic acid 3-sulfate; Taurodeoxycholic acid 3-sulfate; Taurohyocholic acid; N-(3alpha,6alpha,7alpha-Trihydroxy-5beta-cholan-24-oyl)taurine; Tauroursodeoxycholic acid 3-sulfate; Ursocholic acid; 3alpha,7beta,12alpha-Trihydroxy-5beta-cholan-24-oic acid; 3alpha,7beta,12alpha-Trihydroxy-5beta-cholanic acid; 7beta-Hydroxyisocholic acid; 7-Epicholic acid; Ursodeoxycholic acid 3-sulfate; 12-HT or M-VI, 12-hydroxy tacrolimus; 13,31-O-Didesmethyl-tacrolimus; 13-O-desmethyl tacrolimus, 13-DMT or M-I; 1,4-Dihydroxy-midazolam; 13,15-O-didesmethyl tacrolimus; 15,31-O-Didesmethyl-tacrolimus; 15-DMT or M-III, 15-O-desmethyl tacrolimus; 1-hydroxy S-ibuprofen; 1-hydroxy S-ibuprofen-glucuronide; 1'-OH-midazolam-glucuronide; 1'-OH-midazolam; 2-hydroxy-atorvastatin-acid / ortho-hydroxy-atorvastatin acid; 2-hydroxy-atorvastatin-acyl-glucuronide; 2-hydroxy-atorvastatin-lactone / ortho-hydroxy-atorvastatin lactone; 2-hydroxy-atorvastatin-lactone-glucuronide; 2-hydroxy-R-ibuprofen; 2-hydroxy-S-ibuprofen; 2-hydroxy S-ibuprofen-glucuronide; 31-DMT or M-II, 31-O-desmethyl tacrolimus; 3'-alpha,5'beta-dihydroxy-pravastatin / 3'-alpha5'beta6'beta-trihydroxy pravastatin; 3',5'-dihydrodiol-simvastatin-lactone form; 3-hydroxy R-ibuprofen; 3-hydroxy S-ibuprofen; 3-hydroxy S-ibuprofen-glucuronide; 3''-hydroxy-lovastatin acid form; 3'-S-hydroxy-pravastatin; 3'-S-hydroxy-pravastatin-tetranor; 3'-hydroxy-simvastatin-acid form; 3-alpha-iso-pravastatin; 3-hydroxy-acetaminophen; 4-beta-OH-gliclazide; 4-hydroxy-atorvastatin-acid / para-hydroxy-atorvastatin acid; 4-hydroxy-atorvastatin-lactone / para-hydroxy-atorvastatin lactone; 4-OH-midazolam-glucuronide; 4-OH-midazolam; 3-keto-5,6,-dihydroxy-pravastatin; 5,6-epoxy-3-alpha-iso-pravastatin; 5-hydroxy-fluvastatin; 5-hydroxy-fluvastatin-glucuronide; 6-alpha-OH-gliclazide; 6-beta-OH-gliclazide; 6-beta-OH-gliclazide-glucuronide; 6'-beta-carboxy-simvastatin-acid form; 6-epipravastatin; 6'-beta-hydroxy-lovastatin lactone form; 6'-beta-hydroxy-methyl-simvastatin-acid form; 6'-beta-hydroxy simvastatin acid; 6'-exomethylene-lovastatin-acid form; 6'-exomethylene-lovastatin lactone form; 6-hydroxy-fluvastatin; 6-hydroxy-fluvastatin-glucuronide; 7-alpha-OH-gliclazide; 7-beta-OH-gliclazide; 7-beta-OH-gliclazide-glucuronide; 7-hydroxy-3-alpha-iso-pravastatin; acetaminophen/paracetamol; Acetaminophen glucuronide; acetaminophen-glutathione-conjugate; allopurinol; AM19 (cyclosporine); AM1A4N (cyclosporine); AM1Ac (cyclosporine); AM1A (cyclosporine); AM1AL (cyclosporine); AM1c4N9 (cyclosporine); AM1c9 (cyclosporine); AM1c (cyclosporine); AM1c-glucuronide (cyclosporine); AM1 (cyclosporine); AM4N9 (cyclosporine); AM4N (cyclosporine); AM9 (cyclosporine); atorvastatin-acid; atorvastatin-lactone; R-carboxy ibuprofen; S-carboxy ibuprofen; S-carboxy ibuprofen glucuronide; carboxy-gliclazide; cerivastatin; cerivastatin-M1; cerivastatin-M23; cerivastatin-M24; cyclosporine; cyclosporine-sulphate; cysteine-conjugate-acetaminophen; deoxy-fluvastatin-dinor; N-desisopropyl-fluvastatin; dehydro-gliclazide; desacyl dehydro-pravastatin; 31-O-Desmethyl,19-Hydroxy,37, 39-Epoxy-tacrolimus; fluvastatin; des-isopropyl-dihydro-fluvastatin-tetranor; des-isopropyl-dihydro-fluvastatin-tetranor-glucuronide; glucuronide-conjugate of 3-methoxy-acetaminophen; Gliclazide; glucuronide-thiomethyl-acetaminophen conjugate; ibuprofen-R; ibuprofen-S; ibuprofen acyl glucuronide; 3'-hydroxy-iso-delta-4',5'-hydroxy acid form of lovastatin; Losartan-E3174/ losartan-M6; Losartan; Losartan-N1-glucuronide; Losartan-M1; Losartan-M2; Losartan-M4 (glucuronide derivative); Losartan-M5; Losartan-N2-glucuronide / Losartan-M7; lovastatin lactone form; Midazolam; Midazolam-glucuronide; acetaminophen-mercapturate-conjugate/N-acetyl-cysteine-acetaminophen.
Boundary reactions, extracellular, leaves the system: Methyl-hydroxy-gliclazide; N-desmethyl-rosuvastatin; acid metabolite of nifedipine; lactone form of nifedipine; Nitropyridine metabolite of nifedipine; hydroxy metabolite of nifedipine; oxypurinol; oxypurinol-1-riboside; oxypurinol-7-riboside; des-isoproylpropionic-acid-fluvastatin; pitavastatin; pitavastatin-lactone; pitavastatin-M3; pravastatin; pravastatin glucuronide; rosuvastatin; rosuvastatin-5S-lactone; sulphate-conjugate-3-methoxy-acetaminophen; simvastatin lactone form; simvastatin dihydroxy acid form; sulphate-conjugate of thiomethyl-acetaminophen; sulphate-conjugate-acetaminophen; Tacrolimus; taurine conjugate of S-ibuprofen; threo-isomer of fluvastain; trans-lactone-fluvastatin; Torasemide; Torasemide-M1; Torasemide-M3; Torasemide-M5; triol metabolite of pravastatin; thiomethyl-sulphoxide-acetaminophen-glucuronide; thiomethyl-sulphoxide-acetaminophen-sulphate; 1-alpha,25-dihydroxyvitamin D2; 2-arachidonoylglycerol; TAG-chylomicron pool; 1,2-diacylglycerol-chylomicron pool; fatty acid-chylomicron pool; 1-acylglycerol-chylomicron pool; 1,2-diacylglycerol-VLDL pool; fatty acid-VLDL pool; 1-acylglycerol-VLDL pool; fatty acid-uptake pool; (10Z)-heptadecenoic acid; (11Z,14Z)-eicosadienoic acid; (11Z,14Z,17Z)-eicosatrienoic acid; (13Z)-eicosenoic acid; (13Z)-octadecenoic acid; (13Z,16Z)-docosadienoic acid; (7Z)-octadecenoic acid; (7Z)-tetradecenoic acid; 10,13,16,19-docosatetraenoic acid; 10,13,16-docosatriynoic acid; 12,15,18,21-tetracosatetraenoic acid; 13,16,19-docosatrienoic acid; 7-palmitoleic acid; 8,11-eicosadienoic acid; 9-eicosenoic acid; 9-heptadecylenic acid; cis-cetoleic acid; heneicosanoic acid; mead acid; nonadecylic acid; physeteric acid; tricosanoic acid; tridecylic acid; ximenic acid; bile-PC pool; retinyl palmitate; Li+; guanidine; metformin; quinidine; cimetidine; biomass; chenodiol; LacCer pool; Chylomicron Lipoprotein; steroids; xenobiotics; arachidonate derivatives; 1,2-diacylglycerol-LD-PC pool; N-formyl-L-glutamate; alpha-muricholic acid; beta-muricholic acid; dehydrocholic acid; tauro-alpha-muricholic acid; omega-muricholic acid; taurohyocholic acid; glycohyocholic acid; glycohyodeoxycholic acid; glycodehydrocholic acid; hyocholic acid; tauro-omega-muricholic acid; tauro-beta-muricholic acid; murideoxycholic acid; taurodehydrocholic acid; tauro-hyodeoxycholic acid; (2R)-pristanic acid.
Boundary reactions, extracellular, both ways: glucose; linoleate; linolenate; histidine; isoleucine; leucine; lysine; methionine; phenylalanine; threonine; tryptophan; valine; H2O; O2; alanine; asparagine; glutamine; tyrosine; arginine; glycine; proline; serine; aspartate; glutamate; Pi; sulfate; Fe2+; Na+; HCO3-; zinc; K+; Ca2+; choline; ethanolamine; Fe3+; biotin; pyruvate; riboflavin; pyridoxine; pantothenate; folate; chloride; alpha-tocopherol; gamma-tocopherol; thiamin; lipoic acid; aquacob(III)alamin; cortisol; hypoxanthine; inositol; cystine; nicotinamide; retinoate; thymidine; triiodothyronine; ethanolamine-phosphate; putrescine; Mg2+; Cu2+.

Subsystem: Exchange/demand reactions